Sulfur metabolism in Pseudomonas stutzeri CCUG 29243
Subsystem of AGORA2 Pseudomonas stutzeri CCUG 29243, a genome-scale metabolic model of Pseudomonas stutzeri CCUG 29243, version 2.01. It holds 6 reactions and 9 genes.
Reactions are grouped by the subsystem they have in other AGORA2 strains.

- Menaquinol 8 + Phosphoadenosine phosphosulfate → 2 proton + Menaquinone 8 + adenosine 3,5-bismonophosphate(4-) + Sulfite in the cytoplasm. Adenosine phosphosulfate reductase (Menaquinol) (EC 1.8.4.8), encoded by 1196835.3.2145_12.peg.
- 5 proton + 3 Nicotinamide adenine dinucleotide phosphate - reduced + Sulfite → 3 Water + Hydrogen sulfide + 3 Nicotinamide adenine dinucleotide phosphate in the cytoplasm. sulfite reductase (NADPH2) (EC 1.8.1.2), encoded by 1196835.3.1927_14.peg.
- hydrogen cyanide + thiosulfate(2-) ⇌ proton + Sulfite + thiocyanate in the cytoplasm. Thiosulfate Sulfurtransferase (EC 2.8.1.1), encoded by A458_RS40215.
- ATP + GTP + Water + sulfate → 5-adenylyl sulfate(2-) + GDP + hydrogenphosphate + Diphosphate in the cytoplasm. Sulfate adenyltransferase (EC 2.7.7.4), encoded by A458_RS38290 and A458_RS38295.
- Water + Phosphoadenosine phosphosulfate + Reduced thioredoxin → AMP + 2 proton + hydrogenphosphate + Sulfite + Oxidized thioredoxin in the cytoplasm. AMP,sulfite:thioredoxin-disulfide oxidoreductase(adenosine-5-phosphosulfate-forming) (EC 1.8.4.10), encoded by A458_RS32395 and A458_RS32395.
- proton + Nicotinamide adenine dinucleotide phosphate - reduced + Oxidized thioredoxin ⇌ Nicotinamide adenine dinucleotide phosphate + Reduced thioredoxin in the cytoplasm. Thioredoxin reductase (EC 1.8.1.9), encoded by A458_RS25410 or A458_RS31065 or A458_RS34955.